Pyruvate metabolism in Latilactobacillus sakei subsp. sakei 23K
Subsystem of Lactobacillus sakei subsp. sakei 23K (Tjmoutinho/Lactobacillus), a genome-scale metabolic model of Latilactobacillus sakei subsp. sakei 23K. It holds 8 reactions and 15 genes.
The model file names no subsystems; reactions are grouped by the subsystem or pathway that their identifiers have in BiGG, VMH, KEGG or MetaCyc, so a group may be only a fragment of its pathway.

1. oxaloacetate carboxy-lyase (pyruvate-forming), EC 1.1.1.38, 1.1.1.40, 4.1.1.112
   Oxaloacetate + H+ → CO2 + Pyruvate  (cytosol)
   Genes: 314315_._12_._peg_._1189 or 314315_._12_._peg_._1197 or 314315_._12_._peg_._1196 or 314315_._12_._peg_._879

2. Pyruvate:oxygen 2-oxidoreductase (phosphorylating), EC 1.2.3.3
   O2 + Phosphate + Pyruvate + H+ → CO2 + H2O2 + Acetylphosphate  (cytosol)
   Genes: 314315_._12_._peg_._1156 or 314315_._12_._peg_._1788

3. diphosphate:acetate phosphotransferase, EC 2.7.2.12
   PPi + Acetate ⇌ Phosphate + Acetylphosphate  (cytosol)
   Genes: 314315_._12_._peg_._365 or 314315_._12_._peg_._70

4. (S)-Lactate:ferricytochrome-c 2-oxidoreductase, EC 1.1.2.3
   2 Cytochrome c3+ + L-Lactate ⇌ Pyruvate + 2 H+ + 2 Cytochrome c2+  (cytosol)
   Genes: 314315_._12_._peg_._1573 or 314315_._12_._peg_._436

5. ATP:pyruvate,phosphate phosphotransferase, EC 2.7.9.1
   ATP + Phosphate + Pyruvate ⇌ PPi + AMP + Phosphoenolpyruvate + 2 H+  (cytosol)
   Genes: 314315_._12_._peg_._1109

6. Acetyl-CoA:formate C-acetyltransferase, EC 2.3.1.54
   Acetyl-CoA + Formate ⇌ CoA + Pyruvate  (cytosol)
   Genes: 314315_._12_._peg_._944 or 314315_._12_._peg_._943

7. (S)-malate:NAD+ oxidoreductase (decarboxylating), EC 1.1.1.38, 1.1.1.39
   NAD + L-Malate → NADH + CO2 + Pyruvate  (cytosol)
   Genes: 314315_._12_._peg_._433

8. (S)-lactate acetaldehyde-lyase (formate-forming), EC 4.1.2.36
   L-Lactate ⇌ Formate + Acetaldehyde  (cytosol)
   Genes: 314315_._12_._peg_._772

Genes: 314315_._12_._peg_._1156, 314315_._12_._peg_._1788, 314315_._12_._peg_._1189, 314315_._12_._peg_._1197, 314315_._12_._peg_._1196, 314315_._12_._peg_._879, 314315_._12_._peg_._1573, 314315_._12_._peg_._436, 314315_._12_._peg_._1109, 314315_._12_._peg_._433, 314315_._12_._peg_._365, 314315_._12_._peg_._70, 314315_._12_._peg_._772, 314315_._12_._peg_._944, 314315_._12_._peg_._943